One subsystem of Chryseobacterium_0 (cgj-tang/MAMBO_MCMC_run), a genome-scale metabolic model of an organism or community that the file does not name: 6 reactions and 10 genes.
The model file names no subsystems; reactions are grouped by the subsystem or pathway that their identifiers have in BiGG, VMH, KEGG or MetaCyc, so a group may be only a fragment of its pathway.

reaction | equation | compartment | EC | gene rule | PMID
dTTP:alpha-D-glucose-1-phosphate thymidylyltransferase | Glucose-1-phosphate + TTP ⇌ PPi + dTDPglucose | cytosol_0 | 2.7.7.24 | (kb|g.1984.peg.1483) or (kb|g.1984.peg.3509) or (kb|g.1984.peg.4252) | -
dTDPglucose 4,6-hydro-lyase | dTDPglucose → H2O + dTDP-4-oxo-6-deoxy-D-glucose | cytosol_0 | 4.2.1.46 | (kb|g.1984.peg.3832) or (kb|g.1984.peg.3004) | -
dTDP-4-dehydro-6-deoxy-D-glucose 3,5-epimerase | dTDP-4-oxo-6-deoxy-D-glucose ⇌ dTDP-4-oxo-L-rhamnose | cytosol_0 | 5.1.3.13 | kb|g.1984.peg.1019 | -
dTDP-6-deoxy-L-mannose:NADP+ 4-oxidoreductase | NADP + dTDP-rhamnose ⇌ NADPH + H+ + dTDP-4-oxo-L-rhamnose | cytosol_0 | 1.1.1.133 | kb|g.1984.peg.3142 | -
myo-Inositol:NAD+ 2-oxidoreductase | NAD + L-Inositol ⇌ NADH + H+ + 2-Inosose | cytosol_0 | 1.1.1.18 | kb|g.1984.peg.1375 | -
ATP:D-glucose 6-phosphotransferase | ATP + D-Glucose ⇌ ADP + D-glucose-6-phosphate | cytosol_0 | 2.7.1.1, 2.7.1.2 | (kb|g.1984.peg.3163) or (kb|g.1984.peg.2904) | -

Subsystem: Streptomycin biosynthesis